2-oxoisovalerate decarboxylation to isobutanoyl-CoA in an organism or community that the file does not name
Subsystem of filtered-Reactions.tbl (DriesClose/Validation-PaRMMoSaHN), a genome-scale metabolic model of an organism or community that the file does not name. It holds 20 reactions and 5 genes.

1. pyruvate:NAD+ 2-oxidoreductase (CoA-acetylating) (rxn00154_c0), EC 1.8.1.4, 1.6.4.3
   Pyruvate + NAD + CoA -> CO2 + NADH + Acetyl-CoA  (cytosol)
   Genes: (KDHFCO_00395 and KDHFCO_00400) or KDHFCO_00385 or KDHFCO_00390 or KDHFCO_12095

2. glycine synthase (rxn00908_c0), EC 1.8.1.4, 1.6.4.3
   NAD + Glycine + Tetrahydrofolate -> CO2 + NADH + NH3 + 5-10-Methylenetetrahydrofolate  (cytosol)
   Genes: KDHFCO_00385 or KDHFCO_12095

3. Dihydrolipoamide:NAD+ oxidoreductase (rxn01241_c0), EC 1.8.1.4, 1.6.4.3
   NAD + Dihydrolipoamide <-> H+ + NADH + Lipoamide  (cytosol)
   Genes: KDHFCO_00385 or KDHFCO_12095

4. 3-methyl-2-oxobutanoate:[dihydrolipoyllysine-residue (2-methylpropanoyl)transferase] lipoyllysine 2-oxidoreductase (decarboxylating, acceptor-2-methylpropanoylating) (rxn01244_c0), EC 1.2.4.4, 1.2.4.3
   H+ + 3-Methyl-2-oxobutanoate + Lipoamide -> CO2 + S-(2-Methylpropionyl)-dihydrolipoamide  (cytosol)
   Genes: KDHFCO_00395 and KDHFCO_00400

5. 2-methylpropanoyl-CoA:enzyme N6-(dihydrolipoyl)lysine S-(2-methylpropanoyl)transferase (rxn01925_c0), EC 2.3.1.168
   Isobutyryl-CoA + Dihydrolipoamide <-> CoA + S-(2-Methylpropionyl)-dihydrolipoamide  (cytosol)
   Genes: KDHFCO_00390

6. rxn07431 (rxn07431_c0), EC 1.2.4.4, 1.2.4.3
   Lipoamide + 2-Methyl-1-hydroxypropyl-TPP <-> TPP + S-(2-Methylpropionyl)-dihydrolipoamide  (cytosol)
   Genes: KDHFCO_00395 and KDHFCO_00400

7. rxn07430 (rxn07430_c0), EC 1.2.4.4, 1.2.4.3
   H+ + TPP + 3-Methyl-2-oxobutanoate -> CO2 + 2-Methyl-1-hydroxypropyl-TPP  (cytosol)
   Genes: KDHFCO_00395 and KDHFCO_00400

8. rxn07432 (rxn07432_c0), EC 1.2.4.4, 1.2.4.3
   H+ + TPP + 4MOP -> CO2 + 3-Methyl-1-hydroxybutyl-TPP  (cytosol)
   Genes: KDHFCO_00395 and KDHFCO_00400

9. rxn07433 (rxn07433_c0), EC 1.2.4.4, 1.2.4.3
   Lipoamide + 3-Methyl-1-hydroxybutyl-TPP <-> TPP + S-(3-Methylbutanoyl)-dihydrolipoamide-E  (cytosol)
   Genes: KDHFCO_00395 and KDHFCO_00400

10. rxn07434 (rxn07434_c0), EC 1.2.4.4, 1.2.4.3
   H+ + TPP + 3MOP -> CO2 + 2-Methyl-1-hydroxybutyl-TPP  (cytosol)
   Genes: KDHFCO_00395 and KDHFCO_00400

11. rxn07435 (rxn07435_c0), EC 1.2.4.4, 1.2.4.3
   Lipoamide + 2-Methyl-1-hydroxybutyl-TPP <-> TPP + S-(2-Methylbutanoyl)-dihydrolipoamide-E  (cytosol)
   Genes: KDHFCO_00395 and KDHFCO_00400

12. (S)-2-methylbutanoyl-CoA:enzyme N6-(dihydrolipoyl)lysine S-(2-methylbutanoyl)transferase (rxn06335_c0), EC 2.3.1.168
   Dihydrolipoamide + 2-Methylbutyryl-CoA <-> CoA + S-(2-Methylbutanoyl)-dihydrolipoamide-E  (cytosol)
   Genes: KDHFCO_00390

13. 4-methyl-2-oxopentanoate:[dihydrolipoyllysine-residue (2-methylpropanoyl)transferase] lipoyllysine 2-oxidoreductase (decarboxylating, acceptor-2-methylpropanoylating) (rxn06031_c0), EC 1.2.4.4, 1.2.4.3
   H+ + 4MOP + Lipoamide -> CO2 + S-(3-Methylbutanoyl)-dihydrolipoamide-E  (cytosol)
   Genes: KDHFCO_00395 and KDHFCO_00400

14. (S)-3-Methyl-2-oxopentanoate:[dihydrolipoyllysine-residue (2-methylpropanoyl)transferase] lipoyllysine 2-oxidoreductase (decarboxylating, acceptor-2-methylpropanoylating) (rxn06621_c0), EC 1.2.4.4, 1.2.4.3
   H+ + Lipoamide + 3MOP -> CO2 + S-(2-Methylbutanoyl)-dihydrolipoamide-E  (cytosol)
   Genes: KDHFCO_00395 and KDHFCO_00400

15. 2-oxoadipate dehydrogenase complex (rxn01418_c0), EC 1.8.1.4, 1.6.4.3
   H+ + NAD + CoA + 2-Oxoadipate -> CO2 + NADH + Glutaryl-CoA  (cytosol)
   Genes: KDHFCO_00385 or KDHFCO_00390 or KDHFCO_12095

16. branched chain alpha-keto acid dehydrogenase E2 subunit (din3) (rxn02271_c0), EC 2.3.1.168
   Dihydrolipoamide + 2-Methylbutyryl-CoA <-> CoA + S-(2-Methylbutanoyl)-dihydrolipoamide  (cytosol)
   Genes: KDHFCO_00390

17. branched chain alpha-keto acid dehydrogenase E2 subunit (din3) (rxn02867_c0), EC 2.3.1.168
   Isovaleryl-CoA + Dihydrolipoamide <-> CoA + S-(3-Methylbutanoyl)-dihydrolipoamide  (cytosol)
   Genes: KDHFCO_00390

18. dihydrolipoylprotein:NAD+ oxidoreductase (rxn06493_c0), EC 1.8.1.4, 1.6.4.3
   NAD + Dihydrolipolprotein <-> H+ + NADH + Lipoylprotein  (cytosol)
   Genes: KDHFCO_00385 or KDHFCO_12095

19. 2-Oxoglutarate dehydrogenase complex (rxn08094_c0), EC 1.8.1.4, 1.6.4.3
   NAD + 2-Oxoglutarate + CoA -> CO2 + NADH + Succinyl-CoA  (cytosol)
   Genes: KDHFCO_00385 or KDHFCO_00390 or KDHFCO_12095

20. enzyme N6-(dihydrolipoyl)lysine:NAD+ oxidoreductase (rxn15694_c0), EC 1.8.1.4, 1.6.4.3
   NAD + Dihydrolipoamide-E <-> H+ + NADH + Enzyme N6-(lipoyl)lysine  (cytosol)
   Genes: KDHFCO_00385 or KDHFCO_12095

Genes: KDHFCO_00395, KDHFCO_00400, KDHFCO_00385, KDHFCO_00390, KDHFCO_12095